Phospholipid Metabolism in Saccharomyces cerevisiae S288C
Subsystem of OptFlux repository model iMM904, a genome-scale metabolic model of Saccharomyces cerevisiae S288C. It holds 8 reactions and 7 genes.

- H2O + 0.005 phosphatidyl 1D myo inositol yeast specific => 0.02 Decanoate n C100 + 0.06 Dodecanoate n C120 + 0.5 sn Glycero 3 phospho 1 inositol + H + 0.27 Hexadecanoate n C160 + 0.17 Hexadecenoate n C161 + 0.05 octadecanoate n C180 + 0.24 octadecenoate n C181 + 0.09 octadecadienoate n C182 + 0.1 tetradecanoate n C140 in the extra_organism. phospholipase B phosphatidylinositol yeast specific extracellular, encoded by PLB1 or PLB2 or PLB3.
- H2O + 0.005 Phosphatidylcholine yeast specific => 0.02 Decanoate n C100 + 0.06 Dodecanoate n C120 + 0.5 sn Glycero 3 phosphocholine + H + 0.27 Hexadecanoate n C160 + 0.17 Hexadecenoate n C161 + 0.05 octadecanoate n C180 + 0.24 octadecenoate n C181 + 0.09 octadecadienoate n C182 + 0.1 tetradecanoate n C140 in the cytosol. phospholipase B phosphatidylcholine yeast specific, encoded by NTE1.
- H2O + 0.005 Phosphatidylcholine yeast specific => 0.02 Decanoate n C100 + 0.06 Dodecanoate n C120 + 0.5 sn Glycero 3 phosphocholine + H + 0.27 Hexadecanoate n C160 + 0.17 Hexadecenoate n C161 + 0.05 octadecanoate n C180 + 0.24 octadecenoate n C181 + 0.09 octadecadienoate n C182 + 0.1 tetradecanoate n C140 in the extra_organism. phospholipase B phosphatidylcholine yeast specific extracellular, encoded by PLB2 or PLB1.
- H2O + 0.01 Phosphatidylcholine yeast specific => Choline + H + 0.01 Phosphatidate yeast specific in the cytosol. phospholipase D yeast specific, encoded by SPO14.
- H2O + 5 Diphosphoinositol pentakisphosphate => H + myo Inositol hexakisphosphate + Phosphate in the cytosol. 5 diphosphoinositol 1 2 3 4 6 pentakisphosphate diphosphohydrolase (EC 3.6.1.52), encoded by DDP1.
- ATP + myo Inositol hexakisphosphate => ADP + 5 Diphosphoinositol pentakisphosphate in the cytosol. 5 diphosphoinositol 1 2 3 4 6 pentakisphosphate synthase (EC 2.7.4.21), encoded by KCS1.
- H2O + Diphosphoinositol tetrakisphosphate => H + 1D myo Inositol 1 3 4 5 6 pentakisphosphate + Phosphate in the cytosol. diphosphoinositol 1 3 4 6 tetrakisphosphate diphosphohydrolase, encoded by DDP1.
- ATP + 1D myo Inositol 1 3 4 5 6 pentakisphosphate => ADP + Diphosphoinositol tetrakisphosphate in the cytosol. diphosphoinositol 1 3 4 6 tetrakisphosphate synthase, encoded by KCS1.